A KEGG organism pathway
Organism: Vibrio crassostreae (Prokaryotes > Bacteria > other Gammaproteobacteria > Vibrio) (part 6 of 9)
Genes are placed on KEGG's reference pathway by orthology. The organism may not use every step.

Further reactions
- (S)-3-Hydroxy-3-methylglutaryl-CoA <=> (R)-Mevalonate. (R)-Mevalonate + CoA + 2 NADP+ <=> (S)-3-Hydroxy-3-methylglutaryl-CoA + 2 NADPH + 2 H+ (R02082, EC 1.1.1.34). Catalysed by hydroxymethylglutaryl-CoA reductase (NADPH): IS519_22955.
- trans-Anhydromevalonate 5-phosphate <=> Isopentenyl phosphate. trans-Anhydromevalonate 5-phosphate <=> Isopentenyl phosphate + CO2 (R12895, EC 4.1.1.126). Catalysed by flavin prenyltransferase: IS519_12270.
- 5-Oxopentanoate <=> Glutarate. 5-Oxopentanoate + NAD+ + H2O <=> Glutarate + NADH + H+ (R02401, EC 1.2.1.20). Catalysed by succinate-semialdehyde dehydrogenase / glutarate-semialdehyde dehydrogenase: IS519_02855, IS519_18915.
- (S)-2-Hydroxyglutarate <=> 2-Oxoglutarate. (S)-2-Hydroxyglutarate + Quinone <=> 2-Oxoglutarate + Hydroquinone (R12217, EC 1.1.5.13). Catalysed by (S)-2-hydroxyglutarate dehydrogenase: lhgO (IS519_16895).
- L-2-Aminoadipate <=> 2-Oxoadipate. L-2-Aminoadipate + 2-Oxoglutarate <=> 2-Oxoadipate + L-Glutamate (R01939, EC 2.6.1.39). Catalysed by 2-aminoadipate transaminase: IS519_25145.
- (R)-2-Hydroxyglutarate <=> 2-Oxoglutarate (R13036, EC 1.1.-.-). Catalysed by (R)-2-hydroxyglutarate dehydrogenase: IS519_00555.
- Hydrogenobyrinate a,c diamide <=> Cob(II)yrinate a,c diamide. Hydrogenobyrinate a,c diamide + Cobalt ion + ATP + H2O <=> Cob(II)yrinate a,c diamide + Orthophosphate + ADP + H+ (R05227, EC 6.6.1.2). Catalysed by cobaltochelatase CobS: IS519_18940; cobaltochelatase CobT: IS519_18935.
- Uridine <=> alpha-D-Ribose 1-phosphate. Uridine + Orthophosphate <=> Uracil + alpha-D-Ribose 1-phosphate (R01876, EC 2.4.2.2, 2.4.2.3). Catalysed by uridine phosphorylase: udp (IS519_05040); purine/pyrimidine-nucleoside phosphorylase: IS519_17880.
- 5-Carboxy-2-pentenoyl-CoA <=> (3S)-3-Hydroxyadipyl-CoA. 5-Carboxy-2-pentenoyl-CoA + H2O <=> (3S)-3-Hydroxyadipyl-CoA (R06942, EC 4.2.1.17). Catalysed by 3-hydroxyacyl-CoA dehydrogenase / enoyl-CoA hydratase / 3-hydroxybutyryl-CoA epimerase: fadJ; 3-hydroxyacyl-CoA dehydrogenase / enoyl-CoA hydratase / 3-hydroxybutyryl-CoA epimerase / enoyl-CoA isomerase: fadB.
- (3S)-3-Hydroxyadipyl-CoA <=> 3-Oxoadipyl-CoA. (3S)-3-Hydroxyadipyl-CoA + NAD+ <=> 3-Oxoadipyl-CoA + NADH + H+ (R06941, EC 1.1.1.35). Catalysed by 3-hydroxyacyl-CoA dehydrogenase / enoyl-CoA hydratase / 3-hydroxybutyryl-CoA epimerase: fadJ; 3-hydroxyacyl-CoA dehydrogenase / enoyl-CoA hydratase / 3-hydroxybutyryl-CoA epimerase / enoyl-CoA isomerase: fadB.
- 3-Oxoadipyl-CoA <=> Succinyl-CoA. Succinyl-CoA + Acetyl-CoA <=> CoA + 3-Oxoadipyl-CoA (R00829, EC 2.3.1.16). Catalysed by acetyl-CoA acyltransferase: fadI, fadA.
- Coproporphyrin III <=> Fe-coproporphyrin III. Fe-coproporphyrin III + 2 H+ <=> Coproporphyrin III + Fe2+ (R11329, EC 4.99.1.9). Catalysed by protoporphyrin/coproporphyrin ferrochelatase: hemH.
- L-Leucine <=> 4-Methyl-2-oxopentanoate. L-Leucine + 2-Oxoglutarate <=> 4-Methyl-2-oxopentanoate + L-Glutamate (R01090, EC 2.6.1.42). Catalysed by branched-chain amino acid aminotransferase: IS519_10340.
- Oxaloacetate <=> L-Aspartate. L-Aspartate + 2-Oxoglutarate <=> Oxaloacetate + L-Glutamate (R00355, EC 2.6.1.1). Catalysed by aspartate aminotransferase: IS519_21785.
- Pyruvate <=> L-Alanine. L-Alanine + 2-Oxoglutarate <=> Pyruvate + L-Glutamate (R00258, EC 2.6.1.2). Catalysed by alanine-synthesizing transaminase: IS519_05765.
- N-Acetyl-L-citrulline <=> L-Citrulline. N-Acetyl-L-citrulline + H2O <=> Acetate + L-Citrulline (R09107, EC 3.5.1.16). Catalysed by acetylornithine deacetylase: argE.
- Anthraniloyl-CoA <=> 2-Methylquinolin-4-ol. Anthraniloyl-CoA + 2 Malonyl-CoA <=> 2-Methylquinolin-4-ol + 3 CO2 + 3 CoA (R12049, EC 2.3.1.-). Catalysed by acyl carrier protein: IS519_06345, IS519_06350, acpP (IS519_15800).
- Indoleglycerol phosphate <=> Indole. Indoleglycerol phosphate <=> Indole + D-Glyceraldehyde 3-phosphate (R02340, EC 4.2.1.20). Catalysed by tryptophan synthase alpha chain: trpA; tryptophan synthase beta chain: trpB.
- Acetate <=> Acetyl-CoA. ATP + Acetate + CoA <=> AMP + Diphosphate + Acetyl-CoA (R00235, EC 6.2.1.1). Catalysed by acetyl-CoA synthetase: acs (IS519_11460).
- L-Gulonate <=> L-Gulono-1,4-lactone. L-Gulono-1,4-lactone + H2O <=> L-Gulonate (R02933, EC 3.1.1.17). Catalysed by gluconolactonase: IS519_05275.
- 5,10-Methylenetetrahydrofolate <=> 5-Methyltetrahydrofolate. 5-Methyltetrahydrofolate + NAD+ <=> 5,10-Methylenetetrahydrofolate + NADH + H+ (R07168, EC 1.5.1.54). Catalysed by methylenetetrahydrofolate reductase (NADH): metF (IS519_11700).
- 2-Dehydro-3-deoxy-D-galactonate <=> 2-Dehydro-3-deoxy-6-phospho-D-galactonate. ATP + 2-Dehydro-3-deoxy-D-galactonate <=> ADP + 2-Dehydro-3-deoxy-6-phospho-D-galactonate (R03387, EC 2.7.1.58). Catalysed by 2-dehydro-3-deoxygalactonokinase: IS519_24730.
- Thiamin monophosphate <=> Thiamine. Thiamin monophosphate + H2O <=> Thiamine + Orthophosphate (R02135, EC 3.1.3.100). Catalysed by ribosome biogenesis GTPase / thiamine phosphate phosphatase: rsgA (IS519_09130), rsgA (IS519_18455).
- 5-N-Acetyl-7-N-(D-alanyl)-legionaminic acid <=> CMP-5-N-acetyl-7-N-(D-alanyl)-legionaminic acid. 5-N-Acetyl-7-N-(D-alanyl)-legionaminic acid + CTP <=> CMP-5-N-acetyl-7-N-(D-alanyl)-legionaminic acid + Diphosphate (R12562, EC 2.7.7.-). Catalysed by 5-N-acetyl-7-N-(D-alanyl)-legionaminic acid cytidylyltransferase: IS519_09520.
- Maleic acid <=> Fumarate (R01087, EC 5.2.1.1). Catalysed by maleate isomerase: IS519_16850.
- Starch <=> Maltodextrin. Starch + n H2O <=> (n+1) Maltodextrin (R11261, EC 3.2.1.68). Catalysed by isoamylase: glgX (IS519_18365).
- L-Threonine <=> 2-Oxobutanoate. L-Threonine <=> 2-Oxobutanoate + Ammonia (R00996, EC 4.3.1.19). Catalysed by threonine dehydratase: ilvA (IS519_10350).
- (Gal)1 (GlcNAc)2 (S)1 <=> (Gal)1 (GlcNAc)1 (S)1. G13074 + H2O <=> G01391 + N-Acetyl-D-glucosamine (R07809, EC 3.2.1.52). Catalysed by hexosaminidase: IS519_06445, IS519_13575, IS519_16920.
- (Gal)1 (GlcNAc)2 (S)2 <=> (Gal)1 (GlcNAc)1 (S)1. G13073 + H2O <=> G01391 + N-Acetyl-D-glucosamine 6-sulfate (R07810, EC 3.2.1.52). Catalysed by hexosaminidase: IS519_06445, IS519_13575, IS519_16920.
- N-Acetyl-D-mannosamine 6-phosphate <=> N-Acetylneuraminate 9-phosphate. N-Acetylneuraminate 9-phosphate + Orthophosphate <=> N-Acetyl-D-mannosamine 6-phosphate + Phosphoenolpyruvate + H2O (R04435, EC 2.5.1.56). Catalysed by N-acetylneuraminate synthase: IS519_09525.
- Ammonia <=> L-Glutamine. ATP + L-Glutamate + Ammonia <=> ADP + Orthophosphate + L-Glutamine (R00253, EC 6.3.1.2). Catalysed by glutamine synthetase: glnA (IS519_09835).
- (2R)-3-Sulfolactate <=> 3-Sulfopyruvate. (2R)-3-Sulfolactate + NAD+ <=> 3-Sulfopyruvate + NADH + H+ (R07136, EC 1.1.1.37). Catalysed by malate dehydrogenase: mdh.
- L-Aspartate 4-semialdehyde <=> L-2,4-Diaminobutanoate. L-Glutamate + L-Aspartate 4-semialdehyde <=> 2-Oxoglutarate + L-2,4-Diaminobutanoate (R06977, EC 2.6.1.76). Catalysed by diaminobutyrate-2-oxoglutarate transaminase: IS519_00190.
- O-Phospho-L-homoserine <=> L-Threonine. O-Phospho-L-homoserine + H2O <=> L-Threonine + Orthophosphate (R01466, EC 4.2.3.1). Catalysed by threonine synthase: thrC (IS519_07905).
- Reduced FMN <=> FMN. Reduced FMN + NAD+ <=> FMN + NADH + H+ (R05705, EC 1.5.1.41). Catalysed by NAD(P)H-flavin reductase: fre (IS519_10785).
- 5-Carboxymethyl-2-hydroxymuconate <=> 5-Carboxy-2-oxohept-3-enedioate (R04379, EC 5.3.3.10). Catalysed by 5-carboxymethyl-2-hydroxymuconate isomerase: IS519_11610, IS519_25150.
- Ascorbate <=> L-Ascorbate 6-phosphate. Protein N(pi)-phospho-L-histidine + Ascorbate <=> Protein histidine + L-Ascorbate 6-phosphate (R07671, EC 2.7.1.194). Catalysed by ascorbate PTS system EIIA or EIIAB component: IS519_23640; ascorbate PTS system EIIB component: IS519_23630; ascorbate PTS system EIIC component: IS519_23635.
- D-Galacturonate <=> D-Tagaturonate (R01983, EC 5.3.1.12). Catalysed by glucuronate isomerase: uxaC.
- 1-Dephospho-KDO2-lipid A <=> 1-PEtN-KDO2-lipid A. Phosphatidylethanolamine + 1-Dephospho-KDO2-lipid A <=> Diacylglycerol + 1-PEtN-KDO2-lipid A (R12202, EC 2.7.8.43). Catalysed by lipid A ethanolaminephosphotransferase: IS519_16980.
- 4'-Dephosphorylated 1-PEtN-KDO-lipid A <=> H. pylori KDO-lipid A. 4'-Dephosphorylated 1-PEtN-KDO-lipid A + H2O <=> H. pylori KDO-lipid A + (R)-3-(Tetradecanoyloxy)hexadecanoic acid (R12204, EC 3.1.1.-). Catalysed by lipid A 3-O-deacylase: IS519_15935.
- L-Serine <=> Pyruvate. L-Serine <=> Pyruvate + Ammonia (R00220, EC 4.3.1.17, 4.3.1.19). Catalysed by L-serine dehydratase: IS519_03935, IS519_05350, IS519_23200; threonine dehydratase: ilvA.
- 8-Amino-7-(carboxyamino)nonanoate <=> Dethiobiotin. 8-Amino-7-(carboxyamino)nonanoate + ATP <=> Dethiobiotin + ADP + Orthophosphate (R12934, EC 6.3.3.3). Catalysed by dethiobiotin synthetase: bioD.
- 1D-myo-Inositol 3-phosphate <=> myo-Inositol. 1D-myo-Inositol 3-phosphate + H2O <=> myo-Inositol + Orthophosphate (R01187, EC 3.1.3.25). Catalysed by myo-inositol-1(or 4)-monophosphatase: suhB (IS519_07445).
- 6-Phospho-D-gluconate <=> 2-Dehydro-3-deoxy-6-phospho-D-gluconate. 6-Phospho-D-gluconate <=> 2-Dehydro-3-deoxy-6-phospho-D-gluconate + H2O (R02036, EC 4.2.1.12). Catalysed by phosphogluconate dehydratase: IS519_25280.
- (S)-Malate <=> Pyruvate + CO2. (S)-Malate + NADP+ <=> Pyruvate + CO2 + NADPH + H+ (R00216, EC 1.1.1.40). Catalysed by malate dehydrogenase (oxaloacetate-decarboxylating)(NADP+): IS519_11680.
- sn-Glycerol 3-phosphate <=> 1-Acyl-sn-glycerol 3-phosphate. sn-Glycerol 3-phosphate + Acyl-CoA <=> 1-Acyl-sn-glycerol 3-phosphate + CoA (R00851, EC 2.3.1.15). Catalysed by glycerol-3-phosphate O-acyltransferase: plsB (IS519_11045).
- 1-Acyl-sn-glycerol 3-phosphate <=> Phosphatidate. Phosphatidate + CoA <=> 1-Acyl-sn-glycerol 3-phosphate + Acyl-CoA (R02241, EC 2.3.1.51). Catalysed by 1-acyl-sn-glycerol-3-phosphate acyltransferase: IS519_07230, IS519_12395.
- (S)-1-Pyrroline-5-carboxylate <=> L-Proline. L-Proline + NAD+ <=> (S)-1-Pyrroline-5-carboxylate + NADH + H+ (R01248, EC 1.5.1.2). Catalysed by pyrroline-5-carboxylate reductase: IS519_12760.
- 1,6-Anhydro-N-acetyl-beta-muramate <=> N-Acetylmuramic acid 6-phosphate. ATP + 1,6-Anhydro-N-acetyl-beta-muramate + H2O <=> ADP + N-Acetylmuramic acid 6-phosphate (R12755, EC 2.7.1.170). Catalysed by anhydro-N-acetylmuramic acid kinase: IS519_07685.
- Prephenate <=> 3-(4-Hydroxyphenyl)pyruvate. Prephenate + NAD+ <=> 3-(4-Hydroxyphenyl)pyruvate + CO2 + NADH + H+ (R01728, EC 1.3.1.12). Catalysed by chorismate mutase / prephenate dehydrogenase: tyrA.
- Succinate semialdehyde <=> Succinate. Succinate semialdehyde + NAD+ + H2O <=> Succinate + NADH + H+ (R00713, EC 1.2.1.16). Catalysed by succinate-semialdehyde dehydrogenase / glutarate-semialdehyde dehydrogenase: IS519_02855, IS519_18915.
- Succinate semialdehyde <=> Succinate. Succinate semialdehyde + NADP+ + H2O <=> Succinate + NADPH + H+ (R00714, EC 1.2.1.16, 1.2.1.79). Catalysed by succinate-semialdehyde dehydrogenase / glutarate-semialdehyde dehydrogenase: IS519_02855, IS519_18915.
- Prephenate <=> L-Arogenate. Oxaloacetate + L-Arogenate <=> L-Aspartate + Prephenate (R01731, EC 2.6.1.57). Catalysed by aromatic-amino-acid transaminase: IS519_03980.
- alpha-D-Glucose 6-phosphate <=> D-Glucose 1-phosphate. D-Glucose 1-phosphate <=> alpha-D-Glucose 6-phosphate (R00959, EC 5.4.2.2). Catalysed by phosphoglucomutase: pgm.
- L-Arogenate <=> L-Phenylalanine. L-Arogenate <=> L-Phenylalanine + H2O + CO2 (R00691, EC 4.2.1.51, 4.2.1.91). Catalysed by cyclohexadienyl dehydratase: IS519_00670, IS519_24505; chorismate mutase / prephenate dehydratase: pheA.
- N-Acetyl-D-glucosamine <=> N-Acetyl-D-glucosamine 6-phosphate. ATP + N-Acetyl-D-glucosamine <=> ADP + N-Acetyl-D-glucosamine 6-phosphate (R01201, EC 2.7.1.59). Catalysed by N-acetylglucosamine kinase: nagK (IS519_02045).
- Thiosulfate <=> Tetrathionate. 2 Thiosulfate + 2 Ferricytochrome c <=> Tetrathionate + 2 Ferrocytochrome c (R00029, EC 1.8.2.2). Catalysed by thiosulfate dehydrogenase: IS519_18410.
- Hexadecanoic acid <=> Palmitoyl-CoA. ATP + Hexadecanoic acid + CoA <=> AMP + Palmitoyl-CoA + Diphosphate (R01280, EC 6.2.1.3). Catalysed by long-chain-fatty-acid---CoA ligase: IS519_08380, IS519_13890, fadD (IS519_15130), IS519_21850.
- D-Ribose 5-phosphate <=> 5-Phospho-alpha-D-ribose 1-diphosphate. ATP + D-Ribose 5-phosphate <=> AMP + 5-Phospho-alpha-D-ribose 1-diphosphate (R01049, EC 2.7.6.1). Catalysed by ribose-phosphate pyrophosphokinase: IS519_06530.
- 2-Oxoadipate <=> Glutaryl-CoA. 2-Oxoadipate + CoA + NAD+ <=> Glutaryl-CoA + CO2 + NADH + H+ (R01933, EC 1.2.1.-). Catalysed by dihydrolipoyl dehydrogenase: IS519_11750, lpdA; 2-oxoglutarate dehydrogenase E2 component (dihydrolipoamide succinyltransferase): odhB.
- Malonyl-[acyl-carrier protein] + Hexadecanoyl-[acp] <=> 3-Oxostearoyl-[acp]. Hexadecanoyl-[acp] + Malonyl-[acyl-carrier protein] <=> 3-Oxostearoyl-[acp] + Acyl-carrier protein + CO2 (R07762, EC 2.3.1.179, 2.3.1.41). Catalysed by 3-oxoacyl-[acyl-carrier-protein] synthase I: IS519_06400, fabB; 3-oxoacyl-[acyl-carrier-protein] synthase II: IS519_06415, fabF.
- 3-Oxostearoyl-[acp] <=> (3R)-3-Hydroxyoctadecanoyl-[acyl-carrier protein]. 3-Oxostearoyl-[acp] + NADPH + H+ <=> (3R)-3-Hydroxyoctadecanoyl-[acyl-carrier protein] + NADP+ (R07763, EC 1.1.1.100). Catalysed by 3-oxoacyl-[acyl-carrier protein] reductase: IS519_00795, fabG.
- (3R)-3-Hydroxyoctadecanoyl-[acyl-carrier protein] <=> (2E)-Octadecenoyl-[acp]. (3R)-3-Hydroxyoctadecanoyl-[acyl-carrier protein] <=> (2E)-Octadecenoyl-[acp] + H2O (R07764, EC 2.3.1.-, 4.2.1.-). Catalysed by 3-hydroxyacyl-[acyl-carrier-protein] dehydratase: fabZ.
- Retinol <=> Retinal. Retinol + NAD+ <=> Retinal + NADH + H+ (R02124, EC 1.1.1.1). Catalysed by S-(hydroxymethyl)glutathione dehydrogenase / alcohol dehydrogenase: IS519_24595.
- CoA <=> Acyl-carrier protein. CoA + Apo-[acyl-carrier protein] <=> Adenosine 3',5'-bisphosphate + Acyl-carrier protein (R01625, EC 2.7.8.7, 2.7.8.-). Catalysed by holo-[acyl-carrier protein] synthase: IS519_12985; 4'-phosphopantetheinyl transferase: IS519_05865.
- Acyl-carrier protein <=> Pantetheine 4'-phosphate. Acyl-carrier protein + H2O <=> Pantetheine 4'-phosphate + Apo-[acyl-carrier protein] (R01623, EC 3.1.4.14). Catalysed by acyl carrier protein phosphodiesterase: IS519_20895.
- Pantetheine 4'-phosphate <=> Dephospho-CoA. Dephospho-CoA + H2O <=> Pantetheine 4'-phosphate + AMP (R03036, EC 3.6.1.9). Catalysed by nucleoside triphosphate diphosphatase: mazG (IS519_13005).
- Acetoacetyl-CoA <=> Acetoacetate. ATP + Acetoacetate + CoA <=> AMP + Diphosphate + Acetoacetyl-CoA (R01357, EC 6.2.1.16). Catalysed by acetoacetyl-CoA synthetase: IS519_17445.
- (S)-3-Hydroxybutanoyl-CoA <=> (R)-3-Hydroxybutanoyl-CoA (R03276, EC 5.1.2.3). Catalysed by 3-hydroxyacyl-CoA dehydrogenase / enoyl-CoA hydratase / 3-hydroxybutyryl-CoA epimerase: fadJ; 3-hydroxyacyl-CoA dehydrogenase / enoyl-CoA hydratase / 3-hydroxybutyryl-CoA epimerase / enoyl-CoA isomerase: fadB.
- (R)-3-Hydroxybutanoyl-CoA <=> Poly-beta-hydroxybutyrate. n (R)-3-Hydroxybutanoyl-CoA <=> Poly-beta-hydroxybutyrate + n CoA (R04254, EC 2.3.1.304). Catalysed by poly[(R)-3-hydroxyalkanoate] polymerase subunit PhaC: phaC (IS519_20560).
- Crotonoyl-CoA <=> Butanoyl-CoA. Butanoyl-CoA + NAD+ <=> Crotonoyl-CoA + NADH + H+ (R01171, EC 1.3.1.44). Catalysed by enoyl-[acyl-carrier protein] reductase / trans-2-enoyl-CoA reductase (NAD+): IS519_04080, IS519_21260.
- 3-Oxopropanoate <=> beta-Alanine. beta-Alanine + 2-Oxoglutarate <=> 3-Oxopropanoate + L-Glutamate (R00908, EC 2.6.1.55). Catalysed by taurine---2-oxoglutarate transaminase: IS519_17355.
- Propanoyl-CoA <=> Propanoyl phosphate. Propanoyl-CoA + Orthophosphate <=> Propanoyl phosphate + CoA (R00921, EC 2.3.1.8). Catalysed by phosphate acetyltransferase: pta; phosphate acetyltransferase: pta.
- Propanoyl-CoA <=> 2-Methylacetoacetyl-CoA. Propanoyl-CoA + Acetyl-CoA <=> CoA + 2-Methylacetoacetyl-CoA (R00927, EC 2.3.1.16). Catalysed by acetyl-CoA acyltransferase: fadI, fadA.
- Fumarate <=> L-Aspartate. L-Aspartate <=> Fumarate + Ammonia (R00490, EC 4.3.1.1). Catalysed by aspartate ammonia-lyase: aspA (IS519_11560).
- L-Glutamate <=> L-Glutamine. L-Glutamine + H2O <=> L-Glutamate + Ammonia (R00256, EC 3.5.1.2, 6.3.5.5). Catalysed by glutaminase: glsB (IS519_12730); carbamoyl-phosphate synthase large subunit: carB; carbamoyl-phosphate synthase small subunit: carA.
- L-Glutamate <=> D-Glutamate (R00260, EC 5.1.1.3). Catalysed by glutamate racemase: IS519_11195.
- 2-Oxoglutarate <=> L-Glutamate. 2 L-Glutamate + NADP+ <=> L-Glutamine + 2-Oxoglutarate + NADPH + H+ (R00114, EC 1.4.1.13). Catalysed by glutamate synthase (NADPH) large chain: gltB; glutamate synthase (NADPH) small chain: IS519_07960, IS519_07970.
- L-Glutamate <=> (S)-1-Pyrroline-5-carboxylate. (S)-1-Pyrroline-5-carboxylate + NAD+ + 2 H2O <=> L-Glutamate + NADH + H+ (R00707, EC 1.2.1.88). Catalysed by RHH-type transcriptional regulator, proline utilization regulon repressor / proline dehydrogenase / delta 1-pyrroline-5-carboxylate dehydrogenase: putA.
- 2-Oxoglutarate <=> L-Glutamate. L-Glutamate + NAD+ + H2O <=> 2-Oxoglutarate + Ammonia + NADH + H+ (R00243, EC 1.4.1.2). Catalysed by glutamate dehydrogenase: IS519_01580.
- Glyoxylate <=> 2-Hydroxy-3-oxopropanoate. 2 Glyoxylate <=> 2-Hydroxy-3-oxopropanoate + CO2 (R00013, EC 4.1.1.47). Catalysed by tartronate-semialdehyde synthase: gcl (IS519_24950).
- (4R)-4-Hydroxy-2-oxoglutarate <=> L-erythro-4-Hydroxyglutamate. L-erythro-4-Hydroxyglutamate + 2-Oxoglutarate <=> (4R)-4-Hydroxy-2-oxoglutarate + L-Glutamate (R05052, EC 2.6.1.1). Catalysed by aspartate aminotransferase: IS519_21785.
- L-erythro-4-Hydroxyglutamate <=> L-1-Pyrroline-3-hydroxy-5-carboxylate. L-1-Pyrroline-3-hydroxy-5-carboxylate + NAD+ + 2 H2O <=> L-erythro-4-Hydroxyglutamate + NADH + H+ (R04444, EC 1.2.1.88). Catalysed by RHH-type transcriptional regulator, proline utilization regulon repressor / proline dehydrogenase / delta 1-pyrroline-5-carboxylate dehydrogenase: putA.
- L-erythro-4-Hydroxyglutamate <=> L-1-Pyrroline-3-hydroxy-5-carboxylate. L-1-Pyrroline-3-hydroxy-5-carboxylate + NADP+ + 2 H2O <=> L-erythro-4-Hydroxyglutamate + NADPH + H+ (R04445, EC 1.2.1.88). Catalysed by RHH-type transcriptional regulator, proline utilization regulon repressor / proline dehydrogenase / delta 1-pyrroline-5-carboxylate dehydrogenase: putA.
- L-erythro-4-Hydroxyglutamate <=> L-4-Hydroxyglutamate semialdehyde. L-erythro-4-Hydroxyglutamate + NADH + H+ <=> L-4-Hydroxyglutamate semialdehyde + NAD+ + H2O (R05051, EC 1.2.1.88). Catalysed by RHH-type transcriptional regulator, proline utilization regulon repressor / proline dehydrogenase / delta 1-pyrroline-5-carboxylate dehydrogenase: putA.
- L-Serine + Glyoxylate <=> Glycine + Hydroxypyruvate. L-Serine + Pyruvate <=> Hydroxypyruvate + L-Alanine (R00585, EC 2.6.1.51). Catalysed by alanine-glyoxylate transaminase / serine-glyoxylate transaminase / serine-pyruvate transaminase: IS519_08720.
- Pyridoxine <=> Pyridoxine phosphate. ATP + Pyridoxine <=> ADP + Pyridoxine phosphate (R01909, EC 2.7.1.35). Catalysed by pyridoxine kinase: pdxY (IS519_21130).
- Hydroxypyruvate <=> 2-Hydroxy-3-oxopropanoate (R01394, EC 5.3.1.22). Catalysed by hydroxypyruvate isomerase: hyi (IS519_24945).
- Glycine <=> L-2-Amino-3-oxobutanoic acid. Acetyl-CoA + Glycine <=> CoA + L-2-Amino-3-oxobutanoic acid (R00371, EC 2.3.1.29). Catalysed by glycine C-acetyltransferase: IS519_23080.
- Glycine <=> L-Threonine. L-Threonine <=> Glycine + Acetaldehyde (R00751, EC 4.1.2.48). Catalysed by threonine aldolase: ltaE (IS519_21170).
- L-Threonine <=> L-2-Amino-3-oxobutanoic acid. L-Threonine + NAD+ <=> L-2-Amino-3-oxobutanoic acid + NADH + H+ (R01465, EC 1.1.1.103). Catalysed by threonine 3-dehydrogenase: tdh (IS519_23075).
- Ammonia <=> Hydroxylamine. Ammonia + NAD+ + H2O <=> Hydroxylamine + NADH + H+ (R00143, EC 1.7.99.1). Catalysed by hydroxylamine reductase: hcp (IS519_23490).
- Ammonia <=> Carbamoyl phosphate. ATP + Ammonia + HCO3- <=> ADP + Carbamoyl phosphate + H2O (R00150, EC 2.7.2.2). Catalysed by carbamate kinase: arcC (IS519_11540), IS519_17440, arcC (IS519_18090).
- Pyruvate <=> (S)-Lactate. (S)-Lactate + 2 Ferricytochrome c <=> Pyruvate + 2 Ferrocytochrome c + 2 H+ (R00196, EC 1.1.2.3). Catalysed by L-lactate dehydrogenase (cytochrome): lldD (IS519_25100).
- Acetate <=> Acetyl adenylate. ATP + Acetate <=> Diphosphate + Acetyl adenylate (R00316, EC 6.2.1.1). Catalysed by acetyl-CoA synthetase: acs.
- Acetyl adenylate <=> Acetyl-CoA. Acetyl adenylate + CoA <=> AMP + Acetyl-CoA (R00236, EC 6.2.1.1). Catalysed by acetyl-CoA synthetase: acs.
- Acetaldehyde <=> Acetate. Acetaldehyde + NADP+ + H2O <=> Acetate + NADPH + H+ (R00711, EC 1.2.1.-). Catalysed by aldehyde dehydrogenase: IS519_24620.
- Acetaldehyde <=> Phosphonoacetaldehyde. Phosphonoacetaldehyde + H2O <=> Acetaldehyde + Orthophosphate (R00747, EC 3.11.1.1). Catalysed by phosphonoacetaldehyde hydrolase: IS519_19835.
- Methylphosphonate <=> alpha-D-Ribose 1-methylphosphonate 5-triphosphate. ATP + Methylphosphonate <=> alpha-D-Ribose 1-methylphosphonate 5-triphosphate + Adenine (R10185, EC 2.7.8.37). Catalysed by alpha-D-ribose 1-methylphosphonate 5-triphosphate synthase subunit PhnL: phnL (IS519_23905); alpha-D-ribose 1-methylphosphonate 5-triphosphate synthase subunit PhnI: IS519_23920; alpha-D-ribose 1-methylphosphonate 5-triphosphate synthase subunit PhnH: phnH (IS519_23925); alpha-D-ribose 1-methylphosphonate 5-triphosphate synthase subunit PhnG: phnG (IS519_23930).
- alpha-D-Ribose 1-methylphosphonate 5-triphosphate <=> alpha-D-Ribose 1-methylphosphonate 5-phosphate. alpha-D-Ribose 1-methylphosphonate 5-triphosphate + H2O <=> alpha-D-Ribose 1-methylphosphonate 5-phosphate + Diphosphate (R10186, EC 3.6.1.63). Catalysed by alpha-D-ribose 1-methylphosphonate 5-triphosphate diphosphatase: phnM (IS519_23900).
- alpha-D-Ribose 1-methylphosphonate 5-phosphate <=> alpha-D-Ribose 1,2-cyclic phosphate 5-phosphate. alpha-D-Ribose 1-methylphosphonate 5-phosphate + S-Adenosyl-L-methionine + Reduced acceptor <=> alpha-D-Ribose 1,2-cyclic phosphate 5-phosphate + Methane + L-Methionine + 5'-Deoxyadenosine + Acceptor (R10204, EC 4.7.1.1). Catalysed by alpha-D-ribose 1-methylphosphonate 5-phosphate C-P lyase: IS519_23915.
- alpha-D-Ribose 1,2-cyclic phosphate 5-phosphate <=> D-Ribose 1,5-bisphosphate. alpha-D-Ribose 1,2-cyclic phosphate 5-phosphate + H2O <=> D-Ribose 1,5-bisphosphate (R10205, EC 3.1.4.55). Catalysed by phosphoribosyl 1,2-cyclic phosphate phosphodiesterase: phnP (IS519_23890).
- D-Ribose 1,5-bisphosphate <=> 5-Phospho-alpha-D-ribose 1-diphosphate. D-Ribose 1,5-bisphosphate + ATP <=> 5-Phospho-alpha-D-ribose 1-diphosphate + ADP (R06836, EC 2.7.4.23). Catalysed by ribose 1,5-bisphosphokinase: phnN (IS519_23895).
- Acetyl phosphate <=> Acetate. Acetyl phosphate + H2O <=> Acetate + Orthophosphate (R00317, EC 3.6.1.7). Catalysed by acylphosphatase: yccX (IS519_01460).
- Pyruvate <=> Acetyl-CoA. Pyruvate + CoA + NAD+ <=> Acetyl-CoA + CO2 + NADH + H+ (R00209, EC 1.2.1.104). Catalysed by pyruvate dehydrogenase E1 component: aceE (IS519_13285); dihydrolipoyl dehydrogenase: IS519_11750, lpdA; pyruvate dehydrogenase E2 component (dihydrolipoyllysine-residue acetyltransferase): aceF (IS519_13290).
- Pyruvate <=> Acetyl-CoA. Acetyl-CoA + Formate <=> CoA + Pyruvate (R00212, EC 2.3.1.54). Catalysed by formate C-acetyltransferase: pflB (IS519_15940), pflB (IS519_24585).
- Pyruvate <=> (R)-Lactate. (R)-Lactate + Acceptor <=> Pyruvate + Reduced acceptor (R00297, EC 1.1.99.6). Catalysed by D-lactate dehydrogenase: IS519_25105.
- Pyruvate <=> (R)-Lactate. (R)-Lactate + NAD+ <=> Pyruvate + NADH + H+ (R00704, EC 1.1.1.28). Catalysed by D-lactate dehydrogenase: IS519_18335.
- Pyruvate <=> L-Cysteine. L-Cysteine + H2O <=> Hydrogen sulfide + Pyruvate + Ammonia (R00782, EC 4.4.1.13). Catalysed by cysteine-S-conjugate beta-lyase: IS519_04560; cysteine-S-conjugate beta-lyase: IS519_17615, IS519_24375.
- L-Cystine <=> Thiocysteine. L-Cystine + H2O <=> Pyruvate + Ammonia + Thiocysteine (R02408, EC 4.4.1.13). Catalysed by cysteine-S-conjugate beta-lyase: IS519_04560; cysteine-S-conjugate beta-lyase: IS519_17615, IS519_24375.
- L-Cysteate <=> 3-Sulfopyruvate. L-Cysteate + 2-Oxoglutarate <=> 3-Sulfopyruvate + L-Glutamate (R02433, EC 2.6.1.1). Catalysed by aspartate aminotransferase: IS519_21785.
- D-Alanine <=> D-Alanyl-D-alanine. ATP + 2 D-Alanine <=> ADP + Orthophosphate + D-Alanyl-D-alanine (R01150, EC 6.3.2.4). Catalysed by D-alanine-D-alanine ligase: IS519_21340.
- Pyruvate <=> Mercaptopyruvate. Mercaptopyruvate + Thioredoxin <=> Hydrogen sulfide + Pyruvate + Thioredoxin disulfide (R03105, EC 2.8.1.2). Catalysed by thiosulfate/3-mercaptopyruvate sulfurtransferase: IS519_19920.
- 3-Sulfinylpyruvate <=> 3-Sulfino-L-alanine. 3-Sulfino-L-alanine + 2-Oxoglutarate <=> 3-Sulfinylpyruvate + L-Glutamate (R02619, EC 2.6.1.1). Catalysed by aspartate aminotransferase: IS519_21785.
- 3-Sulfino-L-alanine <=> Sulfur dioxide. 3-Sulfino-L-alanine <=> L-Alanine + Sulfur dioxide (R00863, EC 4.1.1.12). Catalysed by aspartate 4-decarboxylase: IS519_20025.
- L-Cysteine + [Enzyme]-cysteine <=> [Enzyme]-S-sulfanylcysteine. [Enzyme]-cysteine + L-Cysteine <=> [Enzyme]-S-sulfanylcysteine + L-Alanine (R07460, EC 2.8.1.7). Catalysed by cysteine desulfurase: IS519_07430.
- Taurine <=> Sulfoacetaldehyde. Taurine + 2-Oxoglutarate <=> Sulfoacetaldehyde + L-Glutamate (R01684, EC 2.6.1.55). Catalysed by taurine---2-oxoglutarate transaminase: IS519_17355.
- Sulfoacetaldehyde <=> 2-Hydroxyethanesulfonate. Sulfoacetaldehyde + NADPH + H+ <=> 2-Hydroxyethanesulfonate + NADP+ (R02600, EC 1.1.1.313). Catalysed by sulfoacetaldehyde reductase: IS519_17345.
- Sulfoacetaldehyde <=> Acetyl phosphate. Sulfoacetaldehyde + Orthophosphate <=> Acetyl phosphate + Sulfite (R05651, EC 2.3.3.15). Catalysed by sulfoacetaldehyde acetyltransferase: xsc (IS519_18945).
- Taurine <=> Sulfoacetaldehyde. Taurine + H2O + 2 Ferricytochrome c <=> Sulfoacetaldehyde + Ammonia + 2 Ferrocytochrome c + 2 H+ (R01685, EC 1.4.2.-). Catalysed by taurine dehydrogenase small subunit: IS519_18955; taurine dehydrogenase large subunit: IS519_18960.
- Mercaptopyruvate <=> L-Cysteine. L-Cysteine + 2-Oxoglutarate <=> Mercaptopyruvate + Glutamate (R00896, EC 2.6.1.1). Catalysed by aspartate aminotransferase: IS519_21785.
- Methylglyoxal <=> Hydroxyacetone. Methylglyoxal + NADPH + H+ <=> Hydroxyacetone + NADP+ (R02528, EC 1.1.1.-). Catalysed by NADP-dependent alcohol dehydrogenase: IS519_20245.
- Phosphoenolpyruvate <=> Pyruvate. Nucleoside triphosphate + Pyruvate <=> NDP + Phosphoenolpyruvate (R02320, EC 2.7.1.40). Catalysed by pyruvate kinase: pykF, pyk.
- Oxaloacetate <=> L-Aspartate. L-Aspartate + H2O + Oxygen <=> Oxaloacetate + Ammonia + Hydrogen peroxide (R00357, EC 1.4.3.16). Catalysed by L-aspartate oxidase: nadB.

This pathway is Metabolic pathways - Vibrio crassostreae.
KEGG pathway vcra01100
